One subsystem of Lactobacillus paracasei subsp. paracasei Lpp71 (Tjmoutinho/Lactobacillus), a genome-scale metabolic model of Lacticaseibacillus paracasei subsp. paracasei Lpp71: 6 reactions and 5 genes.
The model file names no subsystems; reactions are grouped by the subsystem or pathway that their identifiers have in BiGG, VMH, KEGG or MetaCyc, so a group may be only a fragment of its pathway.

reaction | equation | compartment | EC | gene rule | PMID
D-erythrose 4-phosphate:NAD+ oxidoreductase | H2O + NAD + D-Erythrose4-phosphate => NADH + 2 H+ + 4-Phosphoerythronate | cytosol | 1.2.1.72 | 1256207_._3_._peg_._2357 | -
ATP:pyridoxal 5'-phosphotransferase | ATP + Pyridoxal <=> ADP + Pyridoxal phosphate + H+ | cytosol | 2.7.1.35 | 1256207_._3_._peg_._2712 or 1256207_._3_._peg_._2120 | -
O-Phospho-4-hydroxy-L-threonine phospho-lyase (adding water) | H2O + 4-(Phosphonooxy)-threonine => Phosphate + 4-Hydroxy-L-threonine | cytosol | 4.2.3.1 | 1256207_._3_._peg_._2121 or 1256207_._3_._peg_._2122 | -
ATP:pyridoxine 5'-phosphotransferase | ATP + Pyridoxol <=> ADP + H+ + Pyridoxine phosphate | cytosol | 2.7.1.-, 2.7.1.35 | 1256207_._3_._peg_._2712 or 1256207_._3_._peg_._2120 | -
ATP:pyridoxal 5'-phosphotransferase | ATP + PM <=> ADP + H+ + Pyridoxamine phosphate | cytosol | 2.7.1.35 | 1256207_._3_._peg_._2712 or 1256207_._3_._peg_._2120 | -
Pyridoxal 5-phosphate synthase | L-Glutamine + Glyceraldehyde3-phosphate + D-Ribulose5-phosphate => 3 H2O + Phosphate + Pyridoxal phosphate + L-Glutamate + H+ | cytosol | - | - | -

Genes: 1256207_._3_._peg_._2357, 1256207_._3_._peg_._2712, 1256207_._3_._peg_._2120, 1256207_._3_._peg_._2121, 1256207_._3_._peg_._2122

Subsystem: Vitamin B6 metabolism